Path2Models BMID000000142425: Methane metabolism
Organism: Calothrix sp. PCC 6303
25 reactions and 33 genes.
The model assigns no subsystems; reactions are grouped by the KEGG pathway of their KEGG reaction, so a group may be only a fragment of its pathway. Arrows are two-way because the pipeline did not curate directions.

1. D-fructose-1,6-bisphosphate D-glyceraldehyde-3-phosphate-lyase (glycerone-phosphate-forming) (MNXR2184_i), EC 4.1.2.13
   D-fructofuranose 1,6-bisphosphate(4-) <=> D-glyceraldehyde 3-phosphate + glycerone phosphate  (intracellular)
   Genes: Cal6303_3461

2. ATP:glycerone phosphotransferase (MNXR1537_i), EC 2.7.1.29
   H(+) + ADP + glycerone phosphate <=> ATP + glycerone  (intracellular)
   Genes: Cal6303_5239 or Cal6303_5240

3. D-Fructose-1,6-bisphosphate 1-phosphohydrolase (MNXR39683_i), EC 3.1.3.11
   H2O + D-fructofuranose 1,6-bisphosphate(4-) <=> beta-D-fructofuranose 6-phosphate(2-) + phosphate  (intracellular)
   Genes: Cal6303_1744 or Cal6303_3597

4. ATP:D-fructose-6-phosphate 1-phosphotransferase (MNXR39694_i), EC 2.7.1.11
   H(+) + D-fructofuranose 1,6-bisphosphate(4-) + ADP <=> ATP + beta-D-fructofuranose 6-phosphate(2-)  (intracellular)
   Genes: Cal6303_1744 or Cal6303_3597

5. Acetate:CoA ligase (AMP-forming) (MNXR453_i), EC 6.2.1.1
   diphosphate(3-) + AMP + acetyl-CoA(4-) <=> CoA + acetate + ATP  (intracellular)
   Genes: Cal6303_3347

6. ATP:acetate phosphotransferase (MNXR390_i), EC 2.7.2.1, 2.7.2.15
   acetyl phosphate(2-) + ADP <=> acetate + ATP  (intracellular)
   Genes: Cal6303_0052

7. 3-Phosphoserine:2-oxoglutarate aminotransferase (MNXR32268_i), EC 2.6.1.52
   2-oxoglutarate + O-phospho-L-serine <=> 3-phospho-hydroxypyruvate + L-glutamate  (intracellular)
   Genes: Cal6303_0946

8. 3-Phospho-D-glycerate:NAD+ 2-oxidoreductase (MNXR4184_i), EC 1.1.1.95
   H(+) + NADH(2-) + 3-phospho-hydroxypyruvate <=> 3-phospho-D-glycerate + NAD(+)  (intracellular)
   Genes: Cal6303_3841

9. 2-Phospho-D-glycerate 2,3-phosphomutase (MNXR4195_i), EC 5.4.2.1, 5.4.2.4
   3-phospho-D-glycerate <=> 2-phospho-D-glycerate  (intracellular)
   Genes: Cal6303_0621 or Cal6303_4270 or Cal6303_4728

10. 2-phospho-D-glycerate hydro-lyase (phosphoenolpyruvate-forming) (MNXR1898_i), EC 4.2.1.11
   H2O + phosphoenolpyruvate <=> 2-phospho-D-glycerate  (intracellular)
   Genes: Cal6303_0541

11. S-(hydroxymethyl)glutathione dehydrogenase (MNXR2062_i), EC 1.-.-.-, 1.1.1.284
   H(+) + NADH(2-) + S-formylglutathionate(1-) <=> S-(hydroxymethyl)glutathione(1-) + NAD(+)  (intracellular)
   Genes: Cal6303_5270

12. methanol:NAD+ oxidoreductase (MNXR640_i), EC 1.1.1.244
   H(+) + NADH(2-) + formaldehyde <=> methanol + NAD(+)  (intracellular)
   Genes: Cal6303_0511

13. Methanol:oxygen oxidereductase (MNXR10335_i), EC 1.1.3.13
   hydrogen peroxide + formaldehyde <=> methanol + dioxygen  (intracellular)
   Genes: Cal6303_0511

14. methanol:ferricytochrome-c oxidoreductase (MNXR14745_i), EC 1.1.2.7
   2 H(+) + 2 ferrocytochrome c + formaldehyde <=> methanol + 2 ferricytochrome c  (intracellular)
   Genes: Cal6303_0511

15. phosphate:oxaloacetate carboxy-lyase (adding phosphate;phosphoenolpyruvate-forming) (MNXR4381_i), EC 4.1.1.31
   H(+) + oxaloacetate + phosphate <=> CO(2) + H2O + phosphoenolpyruvate  (intracellular)
   Genes: Cal6303_1248

16. pyruvate:ferredoxin 2-oxidoreductase (CoA-acetylating) (MNXR56605_i), EC 1.2.7.-, 1.2.7.1
   H(+) + CO(2) + reduced ferredoxin + acetyl-CoA(4-) <=> CoA + oxidized ferredoxin + pyruvate  (intracellular)
   Genes: Cal6303_0734 or Cal6303_3463 or Cal6303_4192 or Cal6303_4622 or Cal6303_3944

17. ATP:pyruvate,water phosphotransferase (MNXR4414_i), EC 2.7.9.2
   H2O + pyruvate + ATP <=> 2 H(+) + AMP + phosphoenolpyruvate + phosphate  (intracellular)
   Genes: Cal6303_0915 or Cal6303_1146 or Cal6303_0554

18. S-Formylglutathione hydrolase (MNXR4826_i), EC 3.1.2.12
   H2O + S-formylglutathionate(1-) <=> H(+) + formate + glutathione  (intracellular)
   Genes: Cal6303_1157

19. Hydrogen:Coenzyme F420 oxidoreductase (MNXR55332_i), EC 1.12.98.1
   H(+) + reduced coenzyme F420 <=> H(+) + coenzyme gamma-F420-2(4-) + H2  (intracellular)
   Genes: Cal6303_5470

20. Coenzyme B:coenzyme M:methanophenazine oxidoreductase (MNXR36055_i), EC 1.8.98.1
   methanophenazine + coenzyme M + Coenzyme B <=> CoM-S-S-CoB(4-) + dihydromethanophenazine  (intracellular)
   Genes: Cal6303_4998

21. (R)-2-phospho-3-sulfolactate phosphohydrolase (MNXR4481_i), EC 3.1.3.71
   (2R)-2-O-phosphonato-3-sulfonatolactate(4-) + H2O <=> (R)-3-sulfolactate + phosphate  (intracellular)
   Genes: Cal6303_4263

22. 4-hydroxyphenylpyruvate:5-amino-6-(D-ribitylamino)uracil 4-hydroxybenzyltransferase (MNXR9048_i), EC 2.5.1.77
   3 H(+) + NH4(+) + 7,8-didemethyl-8-hydroxy-5-deazariboflavin + oxalate(2-) + 2 5'-deoxyadenosine + 2 L-methionine zwitterion <=> H(+) + 3-(4-hydroxyphenyl)pyruvate + 2 S-adenosyl-L-methionine + H2O + 5-amino-6-(D-ribitylamino)uracil  (intracellular)
   Genes: Cal6303_0714 or Cal6303_4393

23. L-Serine:glyoxylate aminotransferase (MNXR5465_i), EC 2.6.1.45
   L-serine + glyoxylate <=> glycine + 3-hydroxypyruvate  (intracellular)
   Genes: Cal6303_1669 or Cal6303_3219

24. 5,10-Methylenetetrahydrofolate:glycine hydroxymethyltransferase (MNXR2619_i), EC 2.1.2.1
   (6R)-5,10-methylenetetrahydrofolate + H2O + glycine <=> L-serine + (6S)-5,6,7,8-tetrahydrofolate  (intracellular)
   Genes: Cal6303_3219 or Cal6303_3304

25. 5,10-methylenetetrahydromethanopterin:glycine hydroxymethyltransferase (MNXR18595_i), EC 2.1.2.-, 2.1.2.1
   H2O + glycine + 5,10-methylenetetrahydromethanopterin(3-) <=> L-serine + 5,6,7,8-tetrahydromethanopterin(3-)  (intracellular)
   Genes: Cal6303_3219

Genes: Cal6303_3461, Cal6303_0541, Cal6303_0621, Cal6303_4270, Cal6303_4728, Cal6303_1744, Cal6303_3597, Cal6303_3347, Cal6303_1669, Cal6303_3219, Cal6303_3841, Cal6303_0946, Cal6303_3304, Cal6303_0052, Cal6303_5239, Cal6303_5240, Cal6303_1248, Cal6303_0915, Cal6303_1146, Cal6303_0554, Cal6303_1157, Cal6303_5270, Cal6303_5470, Cal6303_4998, Cal6303_4263, Cal6303_0714, Cal6303_4393, Cal6303_0511, Cal6303_0734, Cal6303_3463, Cal6303_4192, Cal6303_4622, Cal6303_3944